119602.565 (emmamglass/ProbioticsAndWomensHealth): Drug metabolism - cytochrome P450
Organism: Streptococcus dysgalactiae subsp. equisimilis
4 reactions and 5 genes.
The model file names no subsystems; reactions are grouped by the subsystem or pathway that their identifiers have in BiGG, VMH, KEGG or MetaCyc, so a group may be only a fragment of its pathway.
The model names genes by KEGG entries, such as abs:AZOBR_p1130155. These are probably homologs, not this organism's own genes.

1. 4-Glutathionyl Cyclophosphamide Hydrolase (rxn11808_c), EC 2.5.1.18
   Aldophosphamide + GSH <=> 4-Glutathionyl cyclophosphamide + H2O  (cytosol)
   Genes: abs:AZOBR_p1130155 or sjp:SJA_C1-19860 or sar:SAR0971 or sdg:SDE12394_06760

2. 2-phenyl-1,3-propanediol monocarbamate:NAD+ oxidoreductase (rxn11834_c), EC 1.1.1.1
   2-Phenyl-1,3-propanediol monocarbamate + NAD <=> 3-Carbamoyl-2-phenylpropionaldehyde + NADH + H+  (cytosol)
   Genes: sdg:SDE12394_00230

3. 4-hydroxy-5-phenyltetrahydro-1,3-oxazin-2-one:NAD+ oxidoreductase (rxn11838_c), EC 1.1.1.1
   4-Hydroxy-5-phenyltetrahydro-1,3-oxazin-2-one + NAD => 5-Phenyl-1,3-oxazinane-2,4-dione + NADH + H+  (cytosol)
   Genes: sdg:SDE12394_00230

4. alcophosphamide:NAD+ oxidoreductase (rxn11809_c), EC 1.1.1.1
   NADH + H+ + Aldophosphamide <=> Alcophosphamide + NAD  (cytosol)
   Genes: sdg:SDE12394_00230